Lactobacillus fermentum CECT 5716 (Tjmoutinho/Lactobacillus): Glutathione metabolism
Organism: Limosilactobacillus fermentum CECT 5716
3 reactions and 8 genes.
The model file names no subsystems; reactions are grouped by the subsystem or pathway that their identifiers have in BiGG, VMH, KEGG or MetaCyc, so a group may be only a fragment of its pathway.

1. L-cysteinylglycine dipeptidase, EC 3.4.11.1, 3.4.11.2, 3.4.11.23
   H2O + Cys-Gly <=> Glycine + L-Cysteine  (cytosol)
   Genes: 712938_._3_._peg_._1770 or 712938_._3_._peg_._1561

2. L-Glutamate:L-cysteine gamma-ligase (ADP-forming), EC 6.3.2.2
   ATP + L-Glutamate + L-Cysteine => ADP + Phosphate + H+ + gamma-Glutamylcysteine  (cytosol)
   Genes: 712938_._3_._peg_._1217 or 712938_._3_._peg_._1218 or 712938_._3_._peg_._1280 or 712938_._3_._peg_._1780 or 712938_._3_._peg_._642

3. Thiosulfate:thiol sulfurtransferase, EC 2.8.1.3
   2 GSH + H2S2O3 <=> H+ + Sulfite + Oxidized glutathione + H2S  (cytosol)
   Genes: 712938_._3_._peg_._909